AGORA 1.03 Enterococcus avium ATCC 14025: Starch and sucrose metabolism
Organism: Enterococcus avium ATCC 14025
14 reactions and 24 genes.

reaction | equation | compartment | EC | gene rule | PMID
1,4-beta-D-Glucan glucohydrolase | cellobiose + Water → 2 D-glucose | cytosol | 3.2.1.21, 3.2.1.74 | g.29873.CDS.319 or g.29873.CDS.1239 or g.29873.CDS.3017 or g.29873.CDS.339 or g.29873.CDS.268 or g.29873.CDS.2486 or g.29873.CDS.900 | -
beta-glucosidase (methyl-alpha-D-glucoside) | Water + alpha-Methyl-D-glucoside ⇌ D-glucose + methanol | cytosol | - | g.29873.CDS.1239 or g.29873.CDS.319 or g.29873.CDS.339 or g.29873.CDS.3017 or g.29873.CDS.268 or g.29873.CDS.900 or g.29873.CDS.2486 | -
beta-glucosidase | Water + beta-Methylglucoside ⇌ D-glucose + methanol | cytosol | - | g.29873.CDS.900 or g.29873.CDS.2486 or g.29873.CDS.268 or g.29873.CDS.339 or g.29873.CDS.3017 or g.29873.CDS.1239 or g.29873.CDS.319 | -
Maltose phosphorylase | Maltose + hydrogenphosphate ⇌ beta D-Glucose 1-phosphate + D-glucose | cytosol | - | (g.29873.CDS.3244 or g.29873.CDS.3146) and (g.29873.CDS.3146 or g.29873.CDS.3244) | -
alpha,alpha-Trehalose:orthophosphate beta-D-glucosyltransferase | hydrogenphosphate + Trehalose ⇌ beta D-Glucose 1-phosphate + D-glucose | cytosol | - | (g.29873.CDS.3244 or g.29873.CDS.3146) and (g.29873.CDS.3244 or g.29873.CDS.3146) | -
1,4-beta-D-Glucan glucohydrolase, reversible | cellobiose + Water ⇌ 2 beta D-glucose | cytosol | - | g.29873.CDS.319 or g.29873.CDS.1239 or g.29873.CDS.3017 or g.29873.CDS.339 or g.29873.CDS.268 or g.29873.CDS.2486 or g.29873.CDS.900 | -
beta-fructofuranosidase | Water + Sucrose 6-phosphate → D-Fructose + D-Glucose 6-phosphate | cytosol | 3.2.1.26 | g.29873.CDS.1786 or g.29873.CDS.2227 or g.29873.CDS.4146 or g.29873.CDS.1917 | -
glycogen synthase (ADPGlc) | ADP alpha-D-glucoside(2-) → ADP + Glycogen + proton | cytosol | 2.4.1.21 | g.29873.CDS.4279 | -
glycogen phosphorylase | Glycogen + hydrogenphosphate → D-Glucose 1-phosphate | cytosol | - | g.29873.CDS.4278 | -
3 phospho D glyceroyl phosphate alpha D glucose 1 phosphate 6 phosphotransferase | 3-Phospho-D-glyceroyl phosphate + D-Glucose 1-phosphate ⇌ 3-Phospho-D-glycerate + Alpha-D-Glucose 1,6-bisphosphate | cytosol | - | g.29873.CDS.2316 | -
Alpha-Glucosidase | Water + Maltose → 2 D-glucose | cytosol | 3.2.1.20 | g.29873.CDS.558 or g.29873.CDS.587 | -
maltose-6-phosphate hydrolase | Water + Maltose 6-phosphate → D-Glucose 6-phosphate + D-glucose | cytosol | - | g.29873.CDS.3490 or g.29873.CDS.2945 or g.29873.CDS.1487 or g.29873.CDS.4465 | -
maltose O-acetyltransferase | Acetyl-CoA + Maltose ⇌ Acetyl-maltose + Coenzyme A | cytosol | 2.3.1.79 | g.29873.CDS.425 | -
trehalose-6-phosphate hydrolase | Water + alpha,alpha-Trehalose 6-phosphate → D-Glucose 6-phosphate + D-glucose | cytosol | 3.2.1.122, 3.2.1.93 | g.29873.CDS.3616 | -

Genes: g.29873.CDS.319, g.29873.CDS.1239, g.29873.CDS.3017, g.29873.CDS.339, g.29873.CDS.268, g.29873.CDS.2486, g.29873.CDS.900, g.29873.CDS.1786, g.29873.CDS.2227, g.29873.CDS.4146, g.29873.CDS.1917, g.29873.CDS.2316, g.29873.CDS.4278, g.29873.CDS.4279, g.29873.CDS.558, g.29873.CDS.587, g.29873.CDS.3490, g.29873.CDS.2945, g.29873.CDS.1487, g.29873.CDS.4465, g.29873.CDS.425, g.29873.CDS.3244, g.29873.CDS.3146, g.29873.CDS.3616